# Metabolic pathways - Prochlorococcus marinus MIT 9215 (part 2 of 6)
KEGG pathway pmh01100
Organism: Prochlorococcus marinus MIT 9215 (Prokaryotes > Bacteria > Cyanobacteriota > Prochlorococcus)
Genes are placed on KEGG's reference pathway by orthology. The organism may not use every step.

Lysine biosynthesis, DAP aminotransferase pathway, aspartate => lysine (module M00527, complete in this genome):
Step 1: L-Aspartate <=> 4-Phospho-L-aspartate. ATP + L-Aspartate <=> ADP + 4-Phospho-L-aspartate (R00480, EC 2.7.2.4). Catalysed by aspartate kinase: lysC (P9215_19211).
Step 2: 4-Phospho-L-aspartate <=> L-Aspartate 4-semialdehyde. L-Aspartate 4-semialdehyde + Orthophosphate + NADP+ <=> 4-Phospho-L-aspartate + NADPH + H+ (R02291, EC 1.2.1.11). Catalysed by aspartate-semialdehyde dehydrogenase: asd (P9215_19271).
Step 3: L-Aspartate 4-semialdehyde <=> (2S,4S)-4-Hydroxy-2,3,4,5-tetrahydrodipicolinate. L-Aspartate 4-semialdehyde + Pyruvate <=> (2S,4S)-4-Hydroxy-2,3,4,5-tetrahydrodipicolinate + H2O (R10147, EC 4.3.3.7). Catalysed by 4-hydroxy-tetrahydrodipicolinate synthase: dapA (P9215_19261).
Step 4: (2S,4S)-4-Hydroxy-2,3,4,5-tetrahydrodipicolinate <=> 2,3,4,5-Tetrahydrodipicolinate. 2,3,4,5-Tetrahydrodipicolinate + NAD+ + H2O <=> (2S,4S)-4-Hydroxy-2,3,4,5-tetrahydrodipicolinate + NADH + H+ (R04198, EC 1.17.1.8). Catalysed by 4-hydroxy-tetrahydrodipicolinate reductase: dapB (P9215_10701). Alternatively: 2,3,4,5-Tetrahydrodipicolinate + NADP+ + H2O <=> (2S,4S)-4-Hydroxy-2,3,4,5-tetrahydrodipicolinate + NADPH + H+ (R04199, EC 1.17.1.8). Catalysed by 4-hydroxy-tetrahydrodipicolinate reductase: dapB.
Step 5: 2,3,4,5-Tetrahydrodipicolinate <=> LL-2,6-Diaminoheptanedioate. LL-2,6-Diaminoheptanedioate + 2-Oxoglutarate <=> 2,3,4,5-Tetrahydrodipicolinate + L-Glutamate + H2O (R07613, EC 2.6.1.83). Catalysed by LL-diaminopimelate aminotransferase: P9215_17681.
Step 6: LL-2,6-Diaminoheptanedioate <=> meso-2,6-Diaminoheptanedioate (R02735, EC 5.1.1.7). Catalysed by diaminopimelate epimerase: dapF (P9215_10041).
Step 7: meso-2,6-Diaminoheptanedioate <=> L-Lysine. meso-2,6-Diaminoheptanedioate <=> L-Lysine + CO2 (R00451, EC 4.1.1.20). Catalysed by diaminopimelate decarboxylase: lysA (P9215_12261).

PreQ1 biosynthesis, GTP => 7-Aminomethyl-7-deazaguanine (module M00988, complete in this genome):
Step 1: GTP <=> Formamidopyrimidine nucleoside triphosphate. GTP + H2O <=> Formamidopyrimidine nucleoside triphosphate (R00428, EC 3.5.4.16). Catalysed by GTP cyclohydrolase IA: folE (P9215_06171).
Step 2: Formamidopyrimidine nucleoside triphosphate <=> 2,5-Diaminopyrimidine nucleoside triphosphate. Formamidopyrimidine nucleoside triphosphate + H2O <=> 2,5-Diaminopyrimidine nucleoside triphosphate + Formate (R05046, EC 3.5.4.16). Catalysed by GTP cyclohydrolase IA: folE.
Step 3: 2,5-Diaminopyrimidine nucleoside triphosphate <=> 2,5-Diamino-6-(5'-triphosphoryl-3',4'-trihydroxy-2'-oxopentyl)-amino-4-oxopyrimidine (R05048, EC 3.5.4.16). Catalysed by GTP cyclohydrolase IA: folE.
Step 4: 2,5-Diamino-6-(5'-triphosphoryl-3',4'-trihydroxy-2'-oxopentyl)-amino-4-oxopyrimidine <=> 7,8-Dihydroneopterin 3'-triphosphate. 7,8-Dihydroneopterin 3'-triphosphate + H2O <=> 2,5-Diamino-6-(5'-triphosphoryl-3',4'-trihydroxy-2'-oxopentyl)-amino-4-oxopyrimidine (R04639, EC 3.5.4.16). Catalysed by GTP cyclohydrolase IA: folE.
Step 5: 7,8-Dihydroneopterin 3'-triphosphate <=> 6-Carboxy-5,6,7,8-tetrahydropterin. 7,8-Dihydroneopterin 3'-triphosphate + H2O <=> 6-Carboxy-5,6,7,8-tetrahydropterin + Acetaldehyde + Triphosphate (R09959, EC 4.1.2.50). Catalysed by 6-pyruvoyltetrahydropterin/6-carboxytetrahydropterin synthase: P9215_01231, P9215_06611.
Step 6: 6-Carboxy-5,6,7,8-tetrahydropterin <=> 7-Carboxy-7-carbaguanine. 6-Carboxy-5,6,7,8-tetrahydropterin <=> 7-Carboxy-7-carbaguanine + Ammonia (R10002, EC 4.3.99.3). Catalysed by 7-carboxy-7-deazaguanine synthase: nrdG (P9215_19631).
Step 7: 7-Carboxy-7-carbaguanine <=> 7-Cyano-7-carbaguanine. 2 ATP + Ammonia + 7-Carboxy-7-carbaguanine <=> 2 AMP + 2 Diphosphate + 7-Cyano-7-carbaguanine (R09978, EC 6.3.4.20). Catalysed by 7-cyano-7-deazaguanine synthase: P9215_19641.
Step 8: 7-Cyano-7-carbaguanine <=> 7-Aminomethyl-7-carbaguanine. 7-Aminomethyl-7-carbaguanine + 2 NADP+ <=> 7-Cyano-7-carbaguanine + 2 NADPH + 2 H+ (R07605, EC 1.7.1.13). Catalysed by 7-cyano-7-deazaguanine reductase: P9215_17291.

Citrate cycle, first carbon oxidation, oxaloacetate => 2-oxoglutarate (module M00010, complete in this genome):
Step 1: Oxaloacetate + Acetyl-CoA <=> Citrate. Citrate + CoA <=> Acetyl-CoA + H2O + Oxaloacetate (R00351, EC 2.3.3.1, 2.3.3.5). Catalysed by citrate synthase: gltA (P9215_01791).
Step 2: Citrate <=> Isocitrate. Citrate <=> cis-Aconitate + H2O (R01325, EC 4.2.1.3). Catalysed by aconitate hydratase 2 / 2-methylisocitrate dehydratase: acnB (P9215_19731). Then: Isocitrate <=> cis-Aconitate + H2O (R01900, EC 4.2.1.3). Catalysed by aconitate hydratase 2 / 2-methylisocitrate dehydratase: acnB. Alternatively: Citrate <=> Isocitrate (R01324, EC 4.2.1.3). Catalysed by aconitate hydratase 2 / 2-methylisocitrate dehydratase: acnB.
Step 3: Isocitrate <=> 2-Oxoglutarate. Isocitrate + NADP+ <=> Oxalosuccinate + NADPH + H+ (R01899, EC 1.1.1.42). Catalysed by isocitrate dehydrogenase: icd (P9215_18691). Then: Oxalosuccinate <=> 2-Oxoglutarate + CO2 (R00268, EC 1.1.1.42). Catalysed by isocitrate dehydrogenase: icd. Alternatively: Isocitrate + NADP+ <=> 2-Oxoglutarate + CO2 + NADPH + H+ (R00267, EC 1.1.1.42). Catalysed by isocitrate dehydrogenase: icd.

Glycolysis, core module involving three-carbon compounds (module M00002, complete in this genome):
Step 1: Glycerone phosphate <=> D-Glyceraldehyde 3-phosphate. Reaction R01015 (tpi), as in step 4 of module M00165.
Step 2: D-Glyceraldehyde 3-phosphate <=> 3-Phospho-D-glyceroyl phosphate. Reaction R01061 (gap2), as in step 3 of module M00165. Alternatively: Reaction R01063 (gap2), as in step 3 of module M00165.
Step 3: 3-Phospho-D-glyceroyl phosphate <=> 3-Phospho-D-glycerate. Reaction R01512 (pgk), as in step 2 of module M00165.
Step 4: 3-Phospho-D-glycerate <=> 2-Phospho-D-glycerate. 2-Phospho-D-glycerate <=> 3-Phospho-D-glycerate (R01518, EC 5.4.2.12). Catalysed by 2,3-bisphosphoglycerate-independent phosphoglycerate mutase: gpmI (P9215_17011).
Step 5: 2-Phospho-D-glycerate <=> Phosphoenolpyruvate. 2-Phospho-D-glycerate <=> Phosphoenolpyruvate + H2O (R00658, EC 4.2.1.11). Catalysed by enolase 1/2/3: eno (P9215_02271).
Step 6: Phosphoenolpyruvate <=> Pyruvate. ATP + Pyruvate <=> ADP + Phosphoenolpyruvate (R00200, EC 2.7.1.40). Catalysed by pyruvate kinase: pykF (P9215_09791), P9215_14231.

UDP-MurNAc biosynthesis, Fru-6P => UDP-MurNAc (module M00995, complete in this genome):
Step 1: D-Fructose 6-phosphate <=> D-Glucosamine 6-phosphate. L-Glutamine + D-Fructose 6-phosphate <=> L-Glutamate + D-Glucosamine 6-phosphate (R00768, EC 2.6.1.16). Catalysed by glutamine---fructose-6-phosphate transaminase (isomerizing): glmS (P9215_18801).
Step 2: D-Glucosamine 6-phosphate <=> alpha-D-Glucosamine 1-phosphate. alpha-D-Glucosamine 1-phosphate <=> D-Glucosamine 6-phosphate (R02060, EC 5.4.2.10). Catalysed by phosphoglucosamine mutase: P9215_02641.
Step 3: alpha-D-Glucosamine 1-phosphate <=> N-Acetyl-alpha-D-glucosamine 1-phosphate. Acetyl-CoA + alpha-D-Glucosamine 1-phosphate <=> CoA + N-Acetyl-alpha-D-glucosamine 1-phosphate (R05332, EC 2.3.1.157). Catalysed by bifunctional UDP-N-acetylglucosamine pyrophosphorylase / glucosamine-1-phosphate N-acetyltransferase: glmU (P9215_06931).
Step 4: N-Acetyl-alpha-D-glucosamine 1-phosphate <=> UDP-N-acetyl-alpha-D-glucosamine. UTP + N-Acetyl-alpha-D-glucosamine 1-phosphate <=> Diphosphate + UDP-N-acetyl-alpha-D-glucosamine (R00416, EC 2.7.7.23). Catalysed by bifunctional UDP-N-acetylglucosamine pyrophosphorylase / glucosamine-1-phosphate N-acetyltransferase: glmU.
Step 5: UDP-N-acetyl-alpha-D-glucosamine <=> UDP-N-acetyl-3-(1-carboxyvinyl)-D-glucosamine. Phosphoenolpyruvate + UDP-N-acetyl-alpha-D-glucosamine <=> UDP-N-acetyl-3-(1-carboxyvinyl)-D-glucosamine + Orthophosphate (R00660, EC 2.5.1.7). Catalysed by UDP-N-acetylglucosamine 1-carboxyvinyltransferase: murA (P9215_00391), murA (P9215_15281).
Step 6: UDP-N-acetyl-3-(1-carboxyvinyl)-D-glucosamine <=> UDP-N-acetylmuramate. UDP-N-acetylmuramate + NAD+ <=> UDP-N-acetyl-3-(1-carboxyvinyl)-D-glucosamine + NADH + H+ (R03191, EC 1.3.1.98). Catalysed by UDP-N-acetylmuramate dehydrogenase: murB (P9215_00201). Alternatively: UDP-N-acetylmuramate + NADP+ <=> UDP-N-acetyl-3-(1-carboxyvinyl)-D-glucosamine + NADPH + H+ (R03192, EC 1.3.1.98). Catalysed by UDP-N-acetylmuramate dehydrogenase: murB.

Threonine biosynthesis, aspartate => homoserine => threonine (module M00018, complete in this genome):
Step 1: L-Aspartate <=> 4-Phospho-L-aspartate. Reaction R00480 (lysC), as in step 1 of module M00527.
Step 2: 4-Phospho-L-aspartate <=> L-Aspartate 4-semialdehyde. Reaction R02291 (asd), as in step 2 of module M00527.
Step 3: L-Aspartate 4-semialdehyde <=> L-Homoserine. L-Homoserine + NAD+ <=> L-Aspartate 4-semialdehyde + NADH + H+ (R01773, EC 1.1.1.3). Catalysed by homoserine dehydrogenase: thrA (P9215_11861). Alternatively: L-Homoserine + NADP+ <=> L-Aspartate 4-semialdehyde + NADPH + H+ (R01775, EC 1.1.1.3). Catalysed by homoserine dehydrogenase: thrA.
Step 4: L-Homoserine <=> O-Phospho-L-homoserine. ATP + L-Homoserine <=> ADP + O-Phospho-L-homoserine (R01771, EC 2.7.1.39). Catalysed by homoserine kinase: thrB (P9215_06771).
Step 5: O-Phospho-L-homoserine <=> L-Threonine. O-Phospho-L-homoserine + H2O <=> L-Threonine + Orthophosphate (R01466, EC 4.2.3.1). Catalysed by threonine synthase: thrC (P9215_19881).

Ornithine biosynthesis, glutamate => ornithine (module M00028, complete in this genome):
Step 1: L-Glutamate <=> N-Acetyl-L-glutamate. Acetyl-CoA + L-Glutamate <=> CoA + N-Acetyl-L-glutamate (R00259, EC 2.3.1.1). Catalysed by glutamate N-acetyltransferase / amino-acid N-acetyltransferase: argJ (P9215_00601).
Step 2: N-Acetyl-L-glutamate <=> N-Acetyl-L-glutamate 5-phosphate. ATP + N-Acetyl-L-glutamate <=> ADP + N-Acetyl-L-glutamate 5-phosphate (R02649, EC 2.7.2.8). Catalysed by acetylglutamate kinase: argB (P9215_05811).
Step 3: N-Acetyl-L-glutamate 5-phosphate <=> N-Acetyl-L-glutamate 5-semialdehyde. N-Acetyl-L-glutamate 5-semialdehyde + Orthophosphate + NADP+ <=> N-Acetyl-L-glutamate 5-phosphate + NADPH + H+ (R03443, EC 1.2.1.38). Catalysed by N-acetyl-gamma-glutamyl-phosphate reductase: argC (P9215_10001).
Step 4: N-Acetyl-L-glutamate 5-semialdehyde <=> N-Acetylornithine. N-Acetylornithine + 2-Oxoglutarate <=> N-Acetyl-L-glutamate 5-semialdehyde + L-Glutamate (R02283, EC 2.6.1.11). Catalysed by acetylornithine/N-succinyldiaminopimelate aminotransferase: argD (P9215_15301).
Step 5: N-Acetylornithine <=> L-Ornithine. N-Acetylornithine + L-Glutamate <=> L-Ornithine + N-Acetyl-L-glutamate (R02282, EC 2.3.1.35). Catalysed by glutamate N-acetyltransferase / amino-acid N-acetyltransferase: argJ.

Guanine ribonucleotide biosynthesis, IMP => GDP,GTP (module M00050, complete in this genome):
Step 1: IMP <=> Xanthosine 5'-phosphate. IMP + NAD+ + H2O <=> Xanthosine 5'-phosphate + NADH + H+ (R01130, EC 1.1.1.205). Catalysed by IMP dehydrogenase: guaB (P9215_11971).
Step 2: Xanthosine 5'-phosphate <=> GMP. ATP + Xanthosine 5'-phosphate + Ammonia <=> AMP + Diphosphate + GMP (R01230, EC 6.3.5.2). Catalysed by GMP synthase (glutamine-hydrolysing): guaA (P9215_00351). Alternatively: ATP + Xanthosine 5'-phosphate + L-Glutamine + H2O <=> AMP + Diphosphate + GMP + L-Glutamate (R01231, EC 6.3.5.2). Catalysed by GMP synthase (glutamine-hydrolysing): guaA.
Step 3: GMP <=> GDP. ATP + GMP <=> ADP + GDP (R00332, EC 2.7.4.8). Catalysed by guanylate kinase: gmk (P9215_05471).
Step 4: GDP <=> GTP. ATP + GDP <=> ADP + GTP (R00330, EC 2.7.4.6). Catalysed by nucleoside-diphosphate kinase: ndk (P9215_00561).

Pyrimidine ribonucleotide biosynthesis, UMP => UDP/UTP,CDP/CTP (module M00052, complete in this genome):
Step 1: UMP <=> UDP. ATP + UMP <=> ADP + UDP (R00158, EC 2.7.4.22). Catalysed by uridylate kinase: pyrH (P9215_06031).
Step 2: UDP <=> UTP. ATP + UDP <=> ADP + UTP (R00156, EC 2.7.4.6). Catalysed by nucleoside-diphosphate kinase: ndk.
Step 3: UTP <=> CTP. ATP + UTP + Ammonia <=> ADP + Orthophosphate + CTP (R00571, EC 6.3.4.2). Catalysed by CTP synthase: pyrG (P9215_19621). Alternatively: ATP + UTP + L-Glutamine + H2O <=> ADP + Orthophosphate + CTP + L-Glutamate (R00573, EC 6.3.4.2). Catalysed by CTP synthase: pyrG.
Step 4: CTP <=> CDP. ATP + CDP <=> ADP + CTP (R00570, EC 2.7.4.6). Catalysed by nucleoside-diphosphate kinase: ndk.

NAD biosynthesis, aspartate => quinolinate => NAD (module M00115, complete in this genome):
Step 1: L-Aspartate <=> Iminoaspartate. L-Aspartate + Oxygen <=> Iminoaspartate + Hydrogen peroxide (R00481, EC 1.4.3.16). Catalysed by L-aspartate oxidase: nadB (P9215_01161).
Step 2: Iminoaspartate <=> Quinolinate. Quinolinate + 2 H2O + Orthophosphate <=> Iminoaspartate + Glycerone phosphate (R04292, EC 2.5.1.72). Catalysed by quinolinate synthase: nadA (P9215_07631).
Step 3: Quinolinate <=> Nicotinate D-ribonucleotide. Nicotinate D-ribonucleotide + Diphosphate + CO2 <=> Quinolinate + 5-Phospho-alpha-D-ribose 1-diphosphate (R03348, EC 2.4.2.19). Catalysed by nicotinate-nucleotide pyrophosphorylase (carboxylating): nadC (P9215_02061).
Step 4: Nicotinate D-ribonucleotide <=> Deamino-NAD+. ATP + Nicotinate D-ribonucleotide <=> Diphosphate + Deamino-NAD+ (R03005, EC 2.7.7.18). Catalysed by nicotinate-nucleotide adenylyltransferase: nadD (P9215_17131).
Step 5: Deamino-NAD+ <=> NAD+. ATP + Deamino-NAD+ + L-Glutamine + H2O <=> AMP + Diphosphate + NAD+ + L-Glutamate (R00257, EC 6.3.5.1). Catalysed by NAD+ synthase (glutamine-hydrolysing): nadE (P9215_17141).

Coenzyme A biosynthesis, pantothenate => CoA (module M00120, complete in this genome):
Step 1: Pantothenate <=> D-4'-Phosphopantothenate. ATP + Pantothenate <=> ADP + D-4'-Phosphopantothenate (R03018, EC 2.7.1.33). Catalysed by type III pantothenate kinase: P9215_00931.
Step 2: D-4'-Phosphopantothenate <=> (R)-4'-Phosphopantothenoyl-L-cysteine. CTP + D-4'-Phosphopantothenate + L-Cysteine <=> CMP + Diphosphate + (R)-4'-Phosphopantothenoyl-L-cysteine (R04231, EC 6.3.2.5). Catalysed by phosphopantothenoylcysteine decarboxylase / phosphopantothenate---cysteine ligase: dfp (P9215_02511).
Step 3: (R)-4'-Phosphopantothenoyl-L-cysteine <=> Pantetheine 4'-phosphate. (R)-4'-Phosphopantothenoyl-L-cysteine <=> Pantetheine 4'-phosphate + CO2 (R03269, EC 4.1.1.36). Catalysed by phosphopantothenoylcysteine decarboxylase / phosphopantothenate---cysteine ligase: dfp.
Step 4: Pantetheine 4'-phosphate <=> Dephospho-CoA. ATP + Pantetheine 4'-phosphate <=> Diphosphate + Dephospho-CoA (R03035, EC 2.7.7.3). Catalysed by pantetheine-phosphate adenylyltransferase: coaD (P9215_10081).
Step 5: Dephospho-CoA <=> CoA. ATP + Dephospho-CoA <=> ADP + CoA (R00130, EC 2.7.1.24). Catalysed by dephospho-CoA kinase: coaE (P9215_00591).

Biotin biosynthesis, pimeloyl-ACP/CoA => biotin (module M00123, complete in this genome):
Step 1: Pimeloyl-[acyl-carrier protein] <=> 8-Amino-7-oxononanoate. Pimeloyl-[acyl-carrier protein] + L-Alanine <=> 8-Amino-7-oxononanoate + Acyl-carrier protein + CO2 (R10124, EC 2.3.1.47). Catalysed by 8-amino-7-oxononanoate synthase: bioF (P9215_17361).
Step 2: New starting compound: Pimeloyl-CoA <=> 8-Amino-7-oxononanoate. Pimeloyl-CoA + L-Alanine <=> 8-Amino-7-oxononanoate + CoA + CO2 (R03210, EC 2.3.1.47). Catalysed by 8-amino-7-oxononanoate synthase: bioF.
Step 3: 8-Amino-7-oxononanoate <=> 7,8-Diaminononanoate. S-Adenosyl-L-methionine + 8-Amino-7-oxononanoate <=> S-Adenosyl-4-methylthio-2-oxobutanoate + 7,8-Diaminononanoate (R03231, EC 2.6.1.62). Catalysed by adenosylmethionine---8-amino-7-oxononanoate aminotransferase: bioA (P9215_17401).
Step 4: 7,8-Diaminononanoate <=> Dethiobiotin. ATP + 7,8-Diaminononanoate + CO2 <=> ADP + Orthophosphate + Dethiobiotin (R03182, EC 6.3.3.3). Catalysed by dethiobiotin synthetase: bioD (P9215_17391).
Step 5: Dethiobiotin <=> Biotin. Dethiobiotin + Sulfur donor + 2 S-Adenosyl-L-methionine + 2 e- + 2 H+ <=> Biotin + 2 L-Methionine + 2 5'-Deoxyadenosine (R01078, EC 2.8.1.6). Catalysed by biotin synthase: bioB (P9215_12291).

Adenine ribonucleotide biosynthesis, IMP => ADP,ATP (module M00049, complete in this genome):
Step 1: IMP <=> N6-(1,2-Dicarboxyethyl)-AMP. GTP + IMP + L-Aspartate <=> GDP + Orthophosphate + N6-(1,2-Dicarboxyethyl)-AMP (R01135, EC 6.3.4.4). Catalysed by adenylosuccinate synthase: purA (P9215_05881).
Step 2: N6-(1,2-Dicarboxyethyl)-AMP <=> AMP. N6-(1,2-Dicarboxyethyl)-AMP <=> Fumarate + AMP (R01083, EC 4.3.2.2). Catalysed by adenylosuccinate lyase: purB.
Step 3: AMP <=> ADP. ATP + AMP <=> 2 ADP (R00127, EC 2.7.4.3). Catalysed by adenylate kinase: adk (P9215_18101).
Step 4: ADP <=> ATP. ATP + NDP <=> ADP + Nucleoside triphosphate (R00331, EC 2.7.4.6). Catalysed by nucleoside-diphosphate kinase: ndk.

Polyamine biosynthesis, arginine => agmatine => putrescine => spermidine (module M00133, complete in this genome):
Step 1: L-Arginine <=> Agmatine. L-Arginine <=> Agmatine + CO2 (R00566, EC 4.1.1.19). Catalysed by arginine decarboxylase: speA (P9215_00551).
Step 2: Agmatine <=> Putrescine. Agmatine + H2O <=> Putrescine + Urea (R01157, EC 3.5.3.11). Catalysed by agmatinase: speB (P9215_19591).
Step 3: New starting compound: S-Adenosyl-L-methionine <=> S-Adenosylmethioninamine. S-Adenosyl-L-methionine + H+ <=> S-Adenosylmethioninamine + CO2 (R00178, EC 4.1.1.50). Catalysed by S-adenosylmethionine decarboxylase: speD (P9215_18441).
Step 4: S-Adenosylmethioninamine + Putrescine <=> Spermidine. S-Adenosylmethioninamine + Putrescine <=> 5'-Methylthioadenosine + Spermidine (R01920, EC 2.5.1.16). Catalysed by spermidine synthase: speE (P9215_19581).

Assimilatory sulfate reduction, sulfate => H2S (module M00176, complete in this genome):
Step 1: Sulfate <=> Adenylyl sulfate. ATP + Sulfate <=> Diphosphate + Adenylyl sulfate (R00529, EC 2.7.7.4). Catalysed by sulfate adenylyltransferase: met3 (P9215_02491).
Step 2: Adenylyl sulfate <=> 3'-Phosphoadenylyl sulfate. ATP + Adenylyl sulfate <=> ADP + 3'-Phosphoadenylyl sulfate (R00509, EC 2.7.1.25). Catalysed by adenylylsulfate kinase: cysC (P9215_01841).
Step 3: 3'-Phosphoadenylyl sulfate <=> Sulfite. Thioredoxin + 3'-Phosphoadenylyl sulfate <=> Thioredoxin disulfide + Sulfite + Adenosine 3',5'-bisphosphate (R02021, EC 1.8.4.8). Catalysed by phosphoadenosine phosphosulfate reductase: cysH (P9215_00941).
Step 4: Sulfite <=> Hydrogen sulfide. Hydrogen sulfide + 6 Oxidized ferredoxin + 3 H2O <=> Sulfite + 6 Reduced ferredoxin + 6 H+ (R00859, EC 1.8.7.1). Catalysed by sulfite reductase (ferredoxin): sir (P9215_08521).

Glycine cleavage system (module M00621, complete in this genome):
Step 1: Glycine + Lipoylprotein <=> [Protein]-S8-aminomethyldihydrolipoyllysine + CO2 (R03425, EC 1.4.4.2). Catalysed by glycine cleavage system P protein (glycine dehydrogenase): gcvP (P9215_19411).
Step 2: [Protein]-S8-aminomethyldihydrolipoyllysine + Tetrahydrofolate <=> Dihydrolipoylprotein + 5,10-Methylenetetrahydrofolate + Ammonia (R04125, EC 2.1.2.10). Catalysed by glycine cleavage system T protein (aminomethyltransferase): gcvT (P9215_19601).
Step 3: Dihydrolipoylprotein <=> Lipoylprotein. Dihydrolipoylprotein + NAD+ <=> Lipoylprotein + NADH + H+ (R03815, EC 1.8.1.4). Catalysed by dihydrolipoyl dehydrogenase: lpd (P9215_15261).
Step 4: From the substrate of step 2: Glycine + Tetrahydrofolate <=> Ammonia + 5,10-Methylenetetrahydrofolate. Glycine + Tetrahydrofolate + NAD+ <=> 5,10-Methylenetetrahydrofolate + Ammonia + CO2 + NADH + H+ (R01221, EC 1.4.1.27). Catalysed by glycine cleavage system P protein (glycine dehydrogenase): gcvP; dihydrolipoyl dehydrogenase: lpd; glycine cleavage system T protein (aminomethyltransferase): gcvT; glycine cleavage system H protein: gcvH (P9215_19421).

Leucine biosynthesis, 2-oxoisovalerate => 2-oxoisocaproate (module M00432, complete in this genome):
Step 1: 3-Methyl-2-oxobutanoic acid + Acetyl-CoA <=> alpha-Isopropylmalate. alpha-Isopropylmalate + CoA <=> Acetyl-CoA + 3-Methyl-2-oxobutanoic acid + H2O (R01213, EC 2.3.3.13). Catalysed by 2-isopropylmalate synthase: leuA (P9215_12011).
Step 2: alpha-Isopropylmalate => (2R,3S)-3-Isopropylmalate. alpha-Isopropylmalate <=> 2-Isopropylmaleate + H2O (R03968, EC 4.2.1.33). Catalysed by 3-isopropylmalate/(R)-2-methylmalate dehydratase large subunit: leuC (P9215_02801); 3-isopropylmalate/(R)-2-methylmalate dehydratase small subunit: leuD (P9215_02791). Then: (2R,3S)-3-Isopropylmalate <=> 2-Isopropylmaleate + H2O (R04001, EC 4.2.1.33). Catalysed by 3-isopropylmalate/(R)-2-methylmalate dehydratase large subunit: leuC; 3-isopropylmalate/(R)-2-methylmalate dehydratase small subunit: leuD.
Step 3: (2R,3S)-3-Isopropylmalate <=> 4-Methyl-2-oxopentanoate. (2R,3S)-3-Isopropylmalate + NAD+ <=> (2S)-2-Isopropyl-3-oxosuccinate + NADH + H+ (R04426, EC 1.1.1.85). Catalysed by 3-isopropylmalate dehydrogenase: leuB (P9215_08811). Then: 4-Methyl-2-oxopentanoate + CO2 <=> (2S)-2-Isopropyl-3-oxosuccinate (R01652). Non-enzymatic.

Fatty acid biosynthesis, initiation (module M00082, complete in this genome):
Step 1: Acetyl-CoA <=> Malonyl-CoA. ATP + Acetyl-CoA + HCO3- <=> ADP + Orthophosphate + Malonyl-CoA (R00742, EC 6.4.1.2). Catalysed by acetyl-CoA carboxylase, biotin carboxylase subunit: accC (P9215_00721); acetyl-CoA carboxylase carboxyl transferase subunit alpha: accA (P9215_06151); acetyl-CoA carboxylase carboxyl transferase subunit beta: accD (P9215_08791); acetyl-CoA carboxylase biotin carboxyl carrier protein: accB (P9215_00261).
Step 2: Malonyl-CoA <=> Malonyl-[acyl-carrier protein]. Malonyl-CoA + Acyl-carrier protein <=> CoA + Malonyl-[acyl-carrier protein] (R01626, EC 2.3.1.39). Catalysed by [acyl-carrier-protein] S-malonyltransferase: fabD (P9215_01541).
Step 3: From the substrate of step 1: Acetyl-CoA <=> Acetyl-[acyl-carrier protein]. Reaction R01624. No gene is listed for this step.
Step 4: Acetyl-[acyl-carrier protein] + Malonyl-[acyl-carrier protein] <=> Acetoacetyl-[acp]. Reaction R04355 (fabF), as in step 1 of module M00083.
- Alternative to steps 3-4: Acetyl-CoA + Malonyl-[acyl-carrier protein] <=> Acetoacetyl-[acp]. Acetyl-CoA + Malonyl-[acyl-carrier protein] <=> Acetoacetyl-[acp] + CoA + CO2 (R10707, EC 2.3.1.180). Catalysed by 3-oxoacyl-[acyl-carrier-protein] synthase III: fabH (P9215_01531).

dTDP-L-Rha biosynthesis, Glc-1P => dTDP-L-Rha (module M00793, complete in this genome):
Step 1: D-Glucose 1-phosphate <=> dTDP-glucose. dTTP + D-Glucose 1-phosphate <=> Diphosphate + dTDP-glucose (R02328, EC 2.7.7.24). Catalysed by glucose-1-phosphate thymidylyltransferase: P9215_14411.
Step 2: dTDP-glucose <=> dTDP-4-oxo-6-deoxy-D-glucose. dTDP-glucose <=> dTDP-4-oxo-6-deoxy-D-glucose + H2O (R06513, EC 4.2.1.46). Catalysed by dTDP-glucose 4,6-dehydratase: rfbB (P9215_14531).
Step 3: dTDP-4-oxo-6-deoxy-D-glucose <=> dTDP-4-dehydro-beta-L-rhamnose (R06514, EC 5.1.3.13). Catalysed by dTDP-4-dehydrorhamnose 3,5-epimerase: P9215_14421, rfbC (P9215_14511).
Step 4: dTDP-4-dehydro-beta-L-rhamnose <=> dTDP-L-rhamnose. dTDP-L-rhamnose + NADP+ <=> dTDP-4-dehydro-beta-L-rhamnose + NADPH + H+ (R02777, EC 1.1.1.133). Catalysed by dTDP-4-dehydrorhamnose reductase: rfbD (P9215_14521).

Glycogen biosynthesis, glucose-1P => glycogen/starch (module M00854, complete in this genome):
Step 1: D-Glucose 1-phosphate <=> UDP-glucose. UTP + D-Glucose 1-phosphate <=> Diphosphate + UDP-glucose (R00289, EC 2.7.7.9). Catalysed by UTP---glucose-1-phosphate uridylyltransferase: gcd1 (P9215_01691).
Step 2: UDP-glucose <=> Amylose. Reaction R00292. No gene is listed for this step.
Step 3: From the substrate of step 1: D-Glucose 1-phosphate <=> ADP-glucose. ATP + D-Glucose 1-phosphate <=> Diphosphate + ADP-glucose (R00948, EC 2.7.7.27). Catalysed by glucose-1-phosphate adenylyltransferase: glgC (P9215_08631).
Step 4: ADP-glucose <=> Amylose. ADP-glucose + Amylose <=> ADP + Amylose (R02421, EC 2.4.1.21). Catalysed by starch synthase: glgA (P9215_06911).
Step 5: Amylose <=> Starch (R02110, EC 2.4.1.18). Catalysed by 1,4-alpha-glucan branching enzyme: glgB (P9215_06661); 1,4-alpha-glucan branching enzyme: P9215_12001.

Lipoic acid biosynthesis, plants and bacteria, octanoyl-ACP => dihydrolipoyl-E2/H (module M00881, complete in this genome):
Step 1: Octanoyl-[acp] <=> [Lipoyl-carrier protein E2]-N6-octanoyl-L-lysine. Octanoyl-[acp] + Lipoyl-carrier protein E2 <=> [Lipoyl-carrier protein E2]-N6-octanoyl-L-lysine + Acyl-carrier protein (R12427, EC 2.3.1.181). Catalysed by lipoyl(octanoyl) transferase: lipB (P9215_04781).
Step 2: [Lipoyl-carrier protein E2]-N6-octanoyl-L-lysine <=> Enzyme N6-(dihydrolipoyl)lysine. [Lipoyl-carrier protein E2]-N6-octanoyl-L-lysine + [Fe-S] cluster scaffold protein carrying a [4Fe-4S]2+ cluster + 2 S-Adenosyl-L-methionine + 2 Reduced [2Fe-2S] ferredoxin + 8 H+ <=> Enzyme N6-(dihydrolipoyl)lysine + [Fe-S] cluster scaffold protein + 2 Hydrogen sulfide + 4 Fe2+ + 2 L-Methionine + 2 5'-Deoxyadenosine + 2 Oxidized [2Fe-2S] ferredoxin (R12423, EC 2.8.1.8). Catalysed by lipoyl synthase: lipA (P9215_12321), lipA (P9215_17821).
Step 3: From the substrate of step 1: Octanoyl-[acp] <=> [Glycine cleavage system H]-N6-octanoyl-L-lysine. Octanoyl-[acp] + Glycine cleavage system H <=> [Glycine cleavage system H]-N6-octanoyl-L-lysine + Acyl-carrier protein (R12428, EC 2.3.1.181). Catalysed by lipoyl(octanoyl) transferase: lipB.
Step 4: [Glycine cleavage system H]-N6-octanoyl-L-lysine <=> Dihydrolipoylprotein. [Glycine cleavage system H]-N6-octanoyl-L-lysine + [Fe-S] cluster scaffold protein carrying a [4Fe-4S]2+ cluster + 2 S-Adenosyl-L-methionine + 2 Reduced [2Fe-2S] ferredoxin + 8 H+ <=> Dihydrolipoylprotein + [Fe-S] cluster scaffold protein + 2 Hydrogen sulfide + 4 Fe2+ + 2 L-Methionine + 2 5'-Deoxyadenosine + 2 Oxidized [2Fe-2S] ferredoxin (R12424, EC 2.8.1.8). Catalysed by lipoyl synthase: lipA.

Zeaxanthin biosynthesis, lycopene => beta-carotene => zeaxanthin (module M01045, complete in this genome):
Step 1: Lycopene <=> gamma-Carotene (R05341, EC 5.5.1.19). Catalysed by lycopene beta-cyclase: P9215_07161, P9215_11991.
Step 2: gamma-Carotene <=> beta-Carotene (R03824, EC 5.5.1.19). Catalysed by lycopene beta-cyclase: P9215_07161, P9215_11991.
Step 3: beta-Carotene => beta-Cryptoxanthin. beta-Carotene + 2 Reduced ferredoxin + H+ + Oxygen <=> beta-Cryptoxanthin + 2 Oxidized ferredoxin + H2O (R07558, EC 1.14.13.-). Catalysed by beta-carotene hydroxylase: P9215_02581.
Step 4: beta-Cryptoxanthin => Zeaxanthin. beta-Cryptoxanthin + 2 Reduced ferredoxin + H+ + Oxygen <=> Zeaxanthin + 2 Oxidized ferredoxin + H2O (R07559, EC 1.14.13.-). Catalysed by beta-carotene hydroxylase: P9215_02581.

Proline biosynthesis, glutamate => proline (module M00015, complete in this genome):
Step 1: L-Glutamate <=> L-Glutamyl 5-phosphate. ATP + L-Glutamate <=> ADP + L-Glutamyl 5-phosphate (R00239, EC 2.7.2.11). Catalysed by glutamate 5-kinase: proB (P9215_08831).
Step 2: L-Glutamyl 5-phosphate <=> L-Glutamate 5-semialdehyde. L-Glutamate 5-semialdehyde + Orthophosphate + NADP+ <=> L-Glutamyl 5-phosphate + NADPH + H+ (R03313, EC 1.2.1.41). Catalysed by glutamate-5-semialdehyde dehydrogenase: proA (P9215_06721).
Step 3: L-Glutamate 5-semialdehyde <=> (S)-1-Pyrroline-5-carboxylate. L-Glutamate 5-semialdehyde <=> (S)-1-Pyrroline-5-carboxylate + H2O (R03314). Non-enzymatic.
Step 4: (S)-1-Pyrroline-5-carboxylate <=> L-Proline. L-Proline + NADP+ <=> (S)-1-Pyrroline-5-carboxylate + NADPH + H+ (R01251, EC 1.5.1.2). Catalysed by pyrroline-5-carboxylate reductase: proC (P9215_04731).

UDP-Glc biosynthesis, Glc => UDP-Glc (module M00549, complete in this genome):
Step 1: alpha-D-Glucose <=> alpha-D-Glucose 6-phosphate. ATP + alpha-D-Glucose <=> ADP + alpha-D-Glucose 6-phosphate (R01786, EC 2.7.1.2). Catalysed by glucokinase: glk (P9215_06781).
Step 2: alpha-D-Glucose 6-phosphate <=> D-Glucose 1-phosphate. D-Glucose 1-phosphate <=> alpha-D-Glucose 6-phosphate (R00959, EC 5.4.2.2). Catalysed by phosphoglucomutase: pgm (P9215_00891).
Step 3: D-Glucose 1-phosphate <=> UDP-glucose. Reaction R00289 (gcd1), as in step 1 of module M00854.

Arginine biosynthesis, ornithine => arginine (module M00844, complete in this genome):
Step 1: Carbamoyl phosphate + L-Ornithine <=> L-Citrulline. Carbamoyl phosphate + L-Ornithine <=> Orthophosphate + L-Citrulline (R01398, EC 2.1.3.3). Catalysed by ornithine carbamoyltransferase: argF (P9215_14881).
Step 2: L-Citrulline + L-Aspartate <=> N-(L-Arginino)succinate. ATP + L-Citrulline + L-Aspartate <=> AMP + Diphosphate + N-(L-Arginino)succinate (R01954, EC 6.3.4.5). Catalysed by argininosuccinate synthase: argG (P9215_19801).
Step 3: N-(L-Arginino)succinate <=> L-Arginine + Fumarate. N-(L-Arginino)succinate <=> Fumarate + L-Arginine (R01086, EC 4.3.2.1). Catalysed by argininosuccinate lyase: argH (P9215_00111).

Sulfoquinovosyldiacylglycerol (SQDG) biosynthesis, glucose-1P => SQDG (module M01048, complete in this genome):
Step 1: D-Glucose 1-phosphate <=> UDP-glucose. Reaction R00289 (gcd1), as in step 1 of module M00854.
Step 2: UDP-glucose <=> UDP-6-sulfoquinovose. UDP-glucose + Sulfite <=> UDP-6-sulfoquinovose + H2O (R05775, EC 3.13.1.1). Catalysed by UDP-sulfoquinovose synthase: sqdB (P9215_19381).
Step 3: UDP-6-sulfoquinovose + 1,2-Diacyl-sn-glycerol <=> Sulfoquinovosyldiacylglycerol. UDP-6-sulfoquinovose + 1,2-Diacyl-sn-glycerol <=> Sulfoquinovosyldiacylglycerol + UDP (R06867). Catalysed by sulfoquinovosyltransferase: P9215_19391.

GDP-D-Rha biosynthesis, GDP-Man => GDP-D-Rha (module M01018, complete in this genome):
Step 1: GDP-mannose <=> GDP-4-dehydro-6-deoxy-D-mannose. GDP-mannose <=> GDP-4-dehydro-6-deoxy-D-mannose + H2O (R00888, EC 4.2.1.47). Catalysed by GDPmannose 4,6-dehydratase: gmd (P9215_14141).
Step 2: GDP-4-dehydro-6-deoxy-D-mannose <=> GDP-6-deoxy-D-mannose. GDP-6-deoxy-D-mannose + NAD+ <=> GDP-4-dehydro-6-deoxy-D-mannose + NADH + H+ (R03397, EC 1.1.1.281). Catalysed by GDP-4-dehydro-6-deoxy-D-mannose reductase: P9215_14361. Alternatively: GDP-6-deoxy-D-mannose + NADP+ <=> GDP-4-dehydro-6-deoxy-D-mannose + NADPH + H+ (R03399, EC 1.1.1.281). Catalysed by GDP-4-dehydro-6-deoxy-D-mannose reductase: P9215_14361.

Cysteine biosynthesis, serine => cysteine (module M00021, complete in this genome):
Step 1: L-Serine <=> O-Acetyl-L-serine. L-Serine + Acetyl-CoA <=> O-Acetyl-L-serine + CoA (R00586, EC 2.3.1.30). Catalysed by serine O-acetyltransferase: cysE (P9215_19121).
